Lactobacillus pobuzihii strain NBRC 103219 (Tjmoutinho/Lactobacillus): Purine metabolism
Organism: Ligilactobacillus pobuzihii
41 reactions and 30 genes.
The model file names no subsystems; reactions are grouped by the subsystem or pathway that their identifiers have in BiGG, VMH, KEGG or MetaCyc, so a group may be only a fragment of its pathway.

1. ATP phosphohydrolase (protein-secreting), EC 3.6.1.15, 3.6.1.3, 3.6.1.5
   H2O + ATP => ADP + Phosphate + H+  (cytosol)
   Genes: 449659_._4_._peg_._2100 or 449659_._4_._peg_._639

2. guanosine-3',5'-bis(diphosphate) 3'-diphosphohydrolase, EC 3.1.7.2
   H2O + Guanosine 3',5'-bis(diphosphate) => PPi + GDP  (cytosol)
   Genes: 449659_._4_._peg_._122

3. ATP:AMP phosphotransferase, EC 2.7.4.3
   ATP + AMP + H+ <=> 2 ADP  (cytosol)
   Genes: 449659_._4_._peg_._2152

4. 2'-Deoxyguanosine 5'-triphosphate:oxydized-thioredoxin 2'-oxidoreductase, EC 1.17.4.2
   GTP + trdrd => H2O + dGTP + trdox  (cytosol)
   Genes: 449659_._4_._peg_._1385

5. ATP:dGDP phosphotransferase, EC 2.7.4.6
   ATP + dGDP <=> ADP + dGTP  (cytosol)
   Genes: 449659_._4_._peg_._1577

6. ATP:deoxyguanosine 5'-phosphotransferase, EC 2.7.1.113
   ATP + Deoxyguanosine <=> ADP + H+ + dGMP  (cytosol)
   Genes: ((449659_._4_._peg_._1084 or 449659_._4_._peg_._1739 or 449659_._4_._peg_._707) and (449659_._4_._peg_._1084 or 449659_._4_._peg_._1739 or 449659_._4_._peg_._707)) or (449659_._4_._peg_._1084 or 449659_._4_._peg_._1739 or 449659_._4_._peg_._707)

7. ATP:(d)GMP phosphotransferase, EC 2.7.4.12, 2.7.4.8
   ATP + H+ + dGMP <=> ADP + dGDP  (cytosol)
   Genes: 449659_._4_._peg_._46 or 449659_._4_._peg_._46

8. Adenosine ribohydrolase, EC 3.2.2.1, 3.2.2.7, 3.2.2.8
   H2O + Adenosine <=> D-Ribose + Adenine  (cytosol)
   Genes: 449659_._4_._peg_._118 or 449659_._4_._peg_._1470

9. Xanthosine ribohydrolase, EC 3.2.2.1, 3.2.2.8
   H2O + Xanthosine <=> D-Ribose + XAN  (cytosol)
   Genes: 449659_._4_._peg_._118 or 449659_._4_._peg_._1470

10. Inosine ribohydrolase, EC 3.2.2.1, 3.2.2.2, 3.2.2.8
   H2O + Inosine <=> D-Ribose + HYXN  (cytosol)
   Genes: 449659_._4_._peg_._118 or 449659_._4_._peg_._1470

11. Guanosine ribohydrolase, EC 3.2.2.1, 3.2.2.8
   H2O + Guanosine <=> D-Ribose + Guanine  (cytosol)
   Genes: 449659_._4_._peg_._118 or 449659_._4_._peg_._1470

12. GMP:diphosphate 5-phospho-alpha-D-ribosyltransferase, EC 2.4.2.22, 2.4.2.7, 2.4.2.8
   PRPP + Guanine => PPi + H+ + GMP  (cytosol)
   Genes: 449659_._4_._peg_._425

13. inosine-5'-phosphate:NADP+ oxidoreductase (aminating), EC 1.6.6.8, 1.7.1.7
   NADPH + 2 H+ + GMP => NADP + NH3 + IMP  (cytosol)
   Genes: 449659_._4_._peg_._793

14. IMP:L-aspartate ligase (GDP-forming), EC 6.3.4.4
   GTP + L-Aspartate + IMP => Phosphate + GDP + 2 H+ + Adenylosuccinate  (cytosol)
   Genes: 449659_._4_._peg_._350

15. N6-(1,2-dicarboxyethyl)AMP AMP-lyase (fumarate-forming), EC 4.3.2.2
   Adenylosuccinate <=> AMP + Fumarate  (cytosol)
   Genes: 449659_._4_._peg_._706 or 449659_._4_._peg_._706

16. 1-(5'-Phosphoribosyl)-5-amino-4-(N-succinocarboxamide)-imidazole AMP-lyase, EC 4.3.2.2
   SAICAR <=> H+ + Fumarate + AICAR  (cytosol)
   Genes: 449659_._4_._peg_._706 or 449659_._4_._peg_._706

17. IMP:NAD+ oxidoreductase, EC 1.1.1.205
   H2O + NAD + IMP <=> NADH + H+ + XMP  (cytosol)
   Genes: 449659_._4_._peg_._1580

18. ATP:GMP phosphotransferase, EC 2.7.4.8
   ATP + H+ + GMP <=> ADP + GDP  (cytosol)
   Genes: 449659_._4_._peg_._46 or 449659_._4_._peg_._46

19. Guanine aminohydrolase, EC 3.5.4.3
   H2O + H+ + Guanine <=> NH3 + XAN  (cytosol)
   Genes: 449659_._4_._peg_._1488

20. XMP:pyrophosphate phosphoribosyltransferase, EC 2.4.2.22, 2.4.2.8
   PRPP + XAN => PPi + H+ + XMP  (cytosol)
   Genes: 449659_._4_._peg_._425 or 449659_._4_._peg_._2202

21. IMP:diphosphate phospho-D-ribosyltransferase, EC 2.4.2.8
   PRPP + HYXN => PPi + H+ + IMP  (cytosol)
   Genes: 449659_._4_._peg_._425

22. Adenine aminohydrolase, EC 3.5.4.2
   H2O + H+ + Adenine => NH3 + HYXN  (cytosol)
   Genes: 449659_._4_._peg_._1486

23. AMP:diphosphate phospho-D-ribosyltransferase, EC 2.4.2.7, 2.4.2.8
   PRPP + Adenine => PPi + AMP + H+  (cytosol)
   Genes: 449659_._4_._peg_._32

24. ATP:GDP phosphotransferase, EC 2.7.4.6
   ATP + GDP <=> ADP + GTP  (cytosol)
   Genes: 449659_._4_._peg_._1577

25. ATP:IDP phosphotransferase, EC 2.7.4.6
   ATP + IDP <=> ADP + ITP  (cytosol)
   Genes: 449659_._4_._peg_._1577

26. ADPribose ribophosphohydrolase, EC 3.6.1.-, 3.6.1.13, 3.6.1.21
   H2O + ADPribose => AMP + 2 H+ + ribose-5-phosphate  (cytosol)
   Genes: 449659_._4_._peg_._1270

27. ATP:deoxyadenosine 5'-phosphotransferase, EC 2.7.1.76
   ATP + Deoxyadenosine <=> ADP + H+ + dAMP  (cytosol)
   Genes: (449659_._4_._peg_._1084 or 449659_._4_._peg_._1739 or 449659_._4_._peg_._707) and (449659_._4_._peg_._1084 or 449659_._4_._peg_._1739 or 449659_._4_._peg_._707)

28. ATP:dAMP phosphotransferase, EC 2.7.4.11, 2.7.4.3
   ATP + H+ + dAMP <=> ADP + dADP  (cytosol)
   Genes: 449659_._4_._peg_._2152

29. ATP:dADP phosphotransferase, EC 2.7.4.6
   ATP + dADP <=> ADP + dATP  (cytosol)
   Genes: 449659_._4_._peg_._1577

30. urate-3-ribonucleoside:phosphate D-ribosyltransferase, EC 2.4.2.16
   Phosphate + Urate-3-ribonucleoside <=> Urate + Ribose 1-phosphate  (cytosol)
   Genes: 449659_._4_._peg_._1601

31. 2'-Deoxyadenosine 5'-diphosphate:oxidized-thioredoxin 2'-oxidoreductase, EC 1.17.4.1
   ADP + trdrd => H2O + dADP + trdox  (cytosol)
   Genes: 449659_._4_._peg_._605 and 449659_._4_._peg_._606 and 449659_._4_._peg_._607

32. ATP:GTP 3'-diphosphotransferase, EC 2.7.6.5
   ATP + GTP <=> AMP + 2 H+ + Guanosine 5'-triphosphate,3'-diphosphate  (cytosol)
   Genes: 449659_._4_._peg_._122 or 449659_._4_._peg_._1408

33. 2',3'-Cyclic AMP 3'-nucleotidohydrolase, EC 3.1.4.16
   H2O + 2',3'-Cyclic AMP => H+ + 3'-AMP  (cytosol)
   Genes: 449659_._4_._peg_._2009

34. 2',3'-Cyclic GMP 3'-nucleotidohydrolase, EC 3.1.4.16
   H2O + 2',3'-Cyclic GMP => H+ + Gp  (cytosol)
   Genes: 449659_._4_._peg_._2009

35. ATP:adenosine 5'-phosphotransferase, EC 2.7.1.20, 2.7.1.74
   ATP + Adenosine <=> ADP + AMP + H+  (cytosol)
   Genes: 449659_._4_._peg_._1943

36. 2'-Deoxyguanosine 5'-diphosphate:oxidized-thioredoxin 2'-oxidoreductase, EC 1.17.4.1
   GDP + trdrd => H2O + dGDP + trdox  (cytosol)
   Genes: 449659_._4_._peg_._605 and 449659_._4_._peg_._606 and 449659_._4_._peg_._607

37. 5-Hydroxyisourate amidohydrolase, EC 3.5.2.17
   H2O + 5-Hydroxyisourate => H+ + 5-Hydroxy-2-oxo-4-ureido-2,5-dihydro-1H-imidazole-5-carboxylate  (cytosol)
   Genes: 449659_._4_._peg_._211

38. rxn04457
   5-Hydroxy-2-oxo-4-ureido-2,5-dihydro-1H-imidazole-5-carboxylate => CO2 + (R)-Allantoin  (cytosol)

39. Deoxyadenosine aminohydrolase, EC 3.5.4.4
   H2O + H+ + Deoxyadenosine => NH3 + Deoxyinosine  (cytosol)
   Genes: 449659_._4_._peg_._1488

40. Adenosine aminohydrolase, EC 3.5.4.4
   H2O + H+ + Adenosine => NH3 + Inosine  (cytosol)
   Genes: 449659_._4_._peg_._1488

41. 2'-Deoxyadenosine 5'-triphosphate:oxydized-thioredoxin 2'-oxidoreductase, EC 1.17.4.2
   ATP + trdrd => H2O + dATP + trdox  (cytosol)
   Genes: 449659_._4_._peg_._1385

Genes: 449659_._4_._peg_._425, 449659_._4_._peg_._2100, 449659_._4_._peg_._639, 449659_._4_._peg_._706, 449659_._4_._peg_._122, 449659_._4_._peg_._793, 449659_._4_._peg_._2152, 449659_._4_._peg_._1486, 449659_._4_._peg_._1385, 449659_._4_._peg_._1084, 449659_._4_._peg_._1739, 449659_._4_._peg_._707, 449659_._4_._peg_._118, 449659_._4_._peg_._1470, 449659_._4_._peg_._32, 449659_._4_._peg_._1577, 449659_._4_._peg_._350, 449659_._4_._peg_._46, 449659_._4_._peg_._2202, 449659_._4_._peg_._1270, 449659_._4_._peg_._1601, 449659_._4_._peg_._605, 449659_._4_._peg_._606, 449659_._4_._peg_._607, 449659_._4_._peg_._1408, 449659_._4_._peg_._2009, 449659_._4_._peg_._1580, 449659_._4_._peg_._1943, 449659_._4_._peg_._211, 449659_._4_._peg_._1488